One subsystem of EMBL GEMs Bdellovibrio bacteriovorus HD100, a genome-scale metabolic model of Bdellovibrio bacteriovorus HD100: 102 reactions and 35 genes.
The model file names no subsystems; reactions are grouped by the subsystem or pathway that their identifiers have in BiGG, VMH, KEGG or MetaCyc, so a group may be only a fragment of its pathway.

reaction | equation | compartment | EC | gene rule | PMID
3-oxoacyl-[acyl-carrier-protein] reductase (n-C4:0) | Acetoacetyl-ACP + H+ + Nicotinamide adenine dinucleotide phosphate - reduced ⇌ (3R)-3-Hydroxyacyl-[acyl-carrier protein] + Nicotinamide adenine dinucleotide phosphate | cytosol | 1.1.1.100 | BD_RS00170 or BD_RS14335 or fabG | -
3-hydroxyacyl-[acyl-carrier-protein] dehydratase (n-C4:0) | (3R)-3-Hydroxyacyl-[acyl-carrier protein] → But-2-enoyl-[acyl-carrier protein] + H2O | cytosol | 4.2.1.58 | - | -
Enoyl-[acyl-carrier-protein] reductase (NADH) (n-C4:0) | But-2-enoyl-[acyl-carrier protein] + H+ + Nicotinamide adenine dinucleotide - reduced → Butyryl-ACP (n-C4:0ACP) + Nicotinamide adenine dinucleotide | cytosol | 2.3.1.- | - | -
3-oxoacyl-[acyl-carrier-protein] synthase (n-C6:0) | Butyryl-ACP (n-C4:0ACP) + H+ + Malonyl-[acyl-carrier protein] → 3-Oxohexanoyl-[acyl-carrier protein] + Acyl carrier protein + CO2 | cytosol | 2.3.1.86 | BD_RS01295 or fabF or BD_RS09180 | -
3-oxoacyl-[acyl-carrier-protein] reductase (n-C6:0) | 3-Oxohexanoyl-[acyl-carrier protein] + H+ + Nicotinamide adenine dinucleotide phosphate - reduced ⇌ (R)-3-Hydroxyhexanoyl-[acyl-carrier protein] + Nicotinamide adenine dinucleotide phosphate | cytosol | 2.3.1.86 | BD_RS00170 or BD_RS14335 or fabG | -
3-hydroxyacyl-[acyl-carrier-protein] dehydratase (n-C6:0) | (R)-3-Hydroxyhexanoyl-[acyl-carrier protein] → H2O + Trans-Hex-2-enoyl-[acyl-carrier protein] | cytosol | 4.2.1.59 | - | -
Enoyl-[acyl-carrier-protein] reductase (NADH) (n-C6:0) | H+ + Nicotinamide adenine dinucleotide - reduced + Trans-Hex-2-enoyl-[acyl-carrier protein] → Hexanoyl-ACP (n-C6:0ACP) + Nicotinamide adenine dinucleotide | cytosol | 2.3.1.- | - | -
3-oxoacyl-[acyl-carrier-protein] synthase (n-C8:0) | H+ + Hexanoyl-ACP (n-C6:0ACP) + Malonyl-[acyl-carrier protein] → 3-Oxooctanoyl-[acyl-carrier protein] + Acyl carrier protein + CO2 | cytosol | 2.3.1.86 | BD_RS01295 or fabF or BD_RS09180 | -
3-oxoacyl-[acyl-carrier-protein] reductase (n-C8:0) | 3-Oxooctanoyl-[acyl-carrier protein] + H+ + Nicotinamide adenine dinucleotide phosphate - reduced ⇌ (R)-3-Hydroxyoctanoyl-[acyl-carrier protein] + Nicotinamide adenine dinucleotide phosphate | cytosol | 2.3.1.86 | BD_RS00170 or BD_RS14335 or fabG | -
3-hydroxyacyl-[acyl-carrier-protein] dehydratase (n-C8:0) | (R)-3-Hydroxyoctanoyl-[acyl-carrier protein] → H2O + Trans-Oct-2-enoyl-[acyl-carrier protein] | cytosol | 4.2.1.59 | - | -
Enoyl-[acyl-carrier-protein] reductase (NADH) (n-C8:0) | H+ + Nicotinamide adenine dinucleotide - reduced + Trans-Oct-2-enoyl-[acyl-carrier protein] → Nicotinamide adenine dinucleotide + Octanoyl-ACP (n-C8:0ACP) | cytosol | 2.3.1.- | - | -
3-oxoacyl-[acyl-carrier-protein] synthase (n-C10:0) | H+ + Malonyl-[acyl-carrier protein] + Octanoyl-ACP (n-C8:0ACP) → 3-Oxodecanoyl-[acyl-carrier protein] + Acyl carrier protein + CO2 | cytosol | 2.3.1.86 | BD_RS01295 or fabF or BD_RS09180 | -
3-oxoacyl-[acyl-carrier-protein] reductase (n-C10:0) | 3-Oxodecanoyl-[acyl-carrier protein] + H+ + Nicotinamide adenine dinucleotide phosphate - reduced ⇌ (R)-3-Hydroxydecanoyl-[acyl-carrier protein] + Nicotinamide adenine dinucleotide phosphate | cytosol | 2.3.1.86 | BD_RS00170 or BD_RS14335 or fabG | -
3-hydroxyacyl-[acyl-carrier-protein] dehydratase (n-C10:0) | (R)-3-Hydroxydecanoyl-[acyl-carrier protein] → H2O + Trans-Dec-2-enoyl-[acyl-carrier protein] | cytosol | 4.2.1.59 | - | -
Trans-2-decenoyl-ACP isomerase | Trans-Dec-2-enoyl-[acyl-carrier protein] ⇌ Cis-dec-3-enoyl-[acyl-carrier protein] (n-C10:1) | cytosol | - | - | -
3-oxoacyl-[acyl-carrier-protein] synthase (n-C12:1) | Cis-dec-3-enoyl-[acyl-carrier protein] (n-C10:1) + H+ + Malonyl-[acyl-carrier protein] → 3-oxo-cis-dodec-5-enoyl-[acyl-carrier protein] + Acyl carrier protein + CO2 | cytosol | 2.3.1.41 | BD_RS01295 or fabF or BD_RS09180 | -
3-oxoacyl-[acyl-carrier-protein] reductase (n-C12:1) | 3-oxo-cis-dodec-5-enoyl-[acyl-carrier protein] + H+ + Nicotinamide adenine dinucleotide phosphate - reduced → (R)-3-hydroxy-cis-dodec-5-enoyl-[acyl-carrier protein] + Nicotinamide adenine dinucleotide phosphate | cytosol | 1.1.1.100 | BD_RS00170 or BD_RS14335 or fabG | -
3-hydroxyacyl-[acyl-carrier-protein] dehydratase (n-C12:1) | (R)-3-hydroxy-cis-dodec-5-enoyl-[acyl-carrier protein] → H2O + Trans-3-cis-5-dodecenoyl-[acyl-carrier protein] | cytosol | 4.2.1.61 | - | -
Enoyl-[acyl-carrier-protein] reductase (NADH) (n-C12:1) | H+ + Nicotinamide adenine dinucleotide - reduced + Trans-3-cis-5-dodecenoyl-[acyl-carrier protein] → Cis-dodec-5-enoyl-[acyl-carrier protein] (n-C12:1) + Nicotinamide adenine dinucleotide | cytosol | 1.3.1.9 | - | -
3-oxoacyl-[acyl-carrier-protein] synthase (n-C14:1) | Cis-dodec-5-enoyl-[acyl-carrier protein] (n-C12:1) + H+ + Malonyl-[acyl-carrier protein] → 3-oxo-cis-myristol-7-eoyl-[acyl-carrier protein] + Acyl carrier protein + CO2 | cytosol | 2.3.1.41 | BD_RS01295 or fabF or BD_RS09180 | -
3-oxoacyl-[acyl-carrier-protein] reductase (n-C14:1) | 3-oxo-cis-myristol-7-eoyl-[acyl-carrier protein] + H+ + Nicotinamide adenine dinucleotide phosphate - reduced → (R)-3-hydroxy-cis-myristol-7-eoyl-[acyl-carrier protein] + Nicotinamide adenine dinucleotide phosphate | cytosol | 1.1.1.100 | BD_RS00170 or BD_RS14335 or fabG | -
3-hydroxyacyl-[acyl-carrier-protein] dehydratase (n-C14:1) | (R)-3-hydroxy-cis-myristol-7-eoyl-[acyl-carrier protein] → H2O + Trans-3-cis-7-myristoleoyl-[acyl-carrier protein] | cytosol | 4.2.1.61 | - | -
Enoyl-[acyl-carrier-protein] reductase (NADH) (n-C14:1) | H+ + Nicotinamide adenine dinucleotide - reduced + Trans-3-cis-7-myristoleoyl-[acyl-carrier protein] → Nicotinamide adenine dinucleotide + Cis-tetradec-7-enoyl-[acyl-carrier protein] (n-C14:1) | cytosol | 1.3.1.9 | - | -
3-oxoacyl-[acyl-carrier-protein] synthase (n-C16:1) | H+ + Malonyl-[acyl-carrier protein] + Cis-tetradec-7-enoyl-[acyl-carrier protein] (n-C14:1) → 3-oxo-cis-palm-9-eoyl-[acyl-carrier protein] + Acyl carrier protein + CO2 | cytosol | 2.3.1.41 | BD_RS01295 or fabF or BD_RS09180 | -
3-oxoacyl-[acyl-carrier-protein] reductase (n-C16:1) | 3-oxo-cis-palm-9-eoyl-[acyl-carrier protein] + H+ + Nicotinamide adenine dinucleotide phosphate - reduced → (R)-3-hydroxy-cis-palm-9-eoyl-[acyl-carrier protein] + Nicotinamide adenine dinucleotide phosphate | cytosol | 1.1.1.100 | BD_RS00170 or BD_RS14335 or fabG | -
3-hydroxyacyl-[acyl-carrier-protein] dehydratase (n-C16:1) | (R)-3-hydroxy-cis-palm-9-eoyl-[acyl-carrier protein] → H2O + Trans-3-cis-9-palmitoleoyl-[acyl-carrier protein] | cytosol | 4.2.1.61 | - | -
Enoyl-[acyl-carrier-protein] reductase (NADH) (n-C16:1) | H+ + Nicotinamide adenine dinucleotide - reduced + Trans-3-cis-9-palmitoleoyl-[acyl-carrier protein] → Cis-hexadec-9-enoyl-[acyl-carrier protein] (n-C16:1) + Nicotinamide adenine dinucleotide | cytosol | 1.3.1.9 | - | -
3-oxoacyl-[acyl-carrier-protein] synthase (n-C18:1) | H+ + Cis-hexadec-9-enoyl-[acyl-carrier protein] (n-C16:1) + Malonyl-[acyl-carrier protein] → 3-oxo-cis-vacc-11-enoyl-[acyl-carrier protein] + Acyl carrier protein + CO2 | cytosol | 2.3.1.179 | BD_RS01295 or fabF or BD_RS09180 | -
3-oxoacyl-[acyl-carrier-protein] reductase (n-C18:1) | 3-oxo-cis-vacc-11-enoyl-[acyl-carrier protein] + H+ + Nicotinamide adenine dinucleotide phosphate - reduced → (R)-3-hydroxy-cis-vacc-11-enoyl-[acyl-carrier protein] + Nicotinamide adenine dinucleotide phosphate | cytosol | 1.1.1.100 | BD_RS00170 or BD_RS14335 or fabG | -
3-hydroxyacyl-[acyl-carrier-protein] dehydratase (n-C18:1) | (R)-3-hydroxy-cis-vacc-11-enoyl-[acyl-carrier protein] → H2O + Trans-3-cis-11-vacceoyl-[acyl-carrier protein] | cytosol | 4.2.1.61 | - | -
Enoyl-[acyl-carrier-protein] reductase (NADH) (n-C18:1) | H+ + Nicotinamide adenine dinucleotide - reduced + Trans-3-cis-11-vacceoyl-[acyl-carrier protein] → Nicotinamide adenine dinucleotide + Cis-octadec-11-enoyl-[acyl-carrier protein] (n-C18:1) | cytosol | 1.3.1.9 | - | -
Acyl-[acyl-carrier-protein] synthetase (n-C14:0) | Acyl carrier protein + ATP + Tetradecanoate (n-C14:0) → AMP + Myristoyl-ACP (n-C14:0ACP) + Diphosphate | cytosol | 6.2.1.20 | BD_RS13245 | -
3-oxoacyl-[acyl-carrier-protein] synthase (n-C16:0) | H+ + Malonyl-[acyl-carrier protein] + Myristoyl-ACP (n-C14:0ACP) → 3-Oxohexadecanoyl-[acyl-carrier protein] + Acyl carrier protein + CO2 | cytosol | 2.3.1.86 | BD_RS01295 or fabF or BD_RS09180 | -
3-oxoacyl-[acyl-carrier-protein] reductase (n-C16:0) | 3-Oxohexadecanoyl-[acyl-carrier protein] + H+ + Nicotinamide adenine dinucleotide phosphate - reduced ⇌ R-3-hydroxypalmitoyl-[acyl-carrier protein] + Nicotinamide adenine dinucleotide phosphate | cytosol | 2.3.1.86 | BD_RS00170 or BD_RS14335 or fabG | -
3-hydroxyacyl-[acyl-carrier-protein] dehydratase (n-C16:0) | R-3-hydroxypalmitoyl-[acyl-carrier protein] → H2O + Trans-Hexadec-2-enoyl-[acyl-carrier protein] | cytosol | 4.2.1.59 | - | -
Enoyl-[acyl-carrier-protein] reductase (NADH) (n-C16:0) | H+ + Nicotinamide adenine dinucleotide - reduced + Trans-Hexadec-2-enoyl-[acyl-carrier protein] → Nicotinamide adenine dinucleotide + Palmitoyl-ACP (n-C16:0ACP) | cytosol | 1.3.1.9 | - | -
3-oxoacyl-[acyl-carrier-protein] synthase (n-C18:0) | H+ + Malonyl-[acyl-carrier protein] + Palmitoyl-ACP (n-C16:0ACP) → 3-Oxooctadecanoyl-[acyl-carrier protein] + Acyl carrier protein + CO2 | cytosol | 2.3.1.41 | BD_RS01295 or fabF or BD_RS09180 | -
3-oxoacyl-[acyl-carrier-protein] reductase (n-C18:0) | 3-Oxooctadecanoyl-[acyl-carrier protein] + H+ + Nicotinamide adenine dinucleotide phosphate - reduced ⇌ (R)-3-Hydroxyoctadecanoyl-[acyl-carrier protein] + Nicotinamide adenine dinucleotide phosphate | cytosol | 1.1.1.100 | BD_RS00170 or BD_RS14335 or fabG | -
3-hydroxyacyl-[acyl-carrier-protein] dehydratase (n-C18:0) | (R)-3-Hydroxyoctadecanoyl-[acyl-carrier protein] → H2O + Trans-octadec-2-enoyl-[acyl-carrier protein] | cytosol | 4.2.1.61 | - | -
Enoyl-[acyl-carrier-protein] reductase (NADH) (n-C18:0) | H+ + Nicotinamide adenine dinucleotide - reduced + Trans-octadec-2-enoyl-[acyl-carrier protein] → Nicotinamide adenine dinucleotide + Octadecanoyl-ACP (n-C18:0ACP) | cytosol | 1.3.1.9 | - | -
Acyl-[acyl-carrier-protein] synthetase  (n-C14:1) | Acyl carrier protein + ATP + Tetradecenoate (n-C14:1) → AMP + Diphosphate + Cis-tetradec-7-enoyl-[acyl-carrier protein] (n-C14:1) | cytosol | 6.2.1.20 | BD_RS13245 | -
Acyl-[acyl-carrier-protein] synthetase  (n-C16:0) | Acyl carrier protein + ATP + Hexadecanoate (n-C16:0) → AMP + Palmitoyl-ACP (n-C16:0ACP) + Diphosphate | cytosol | 6.2.1.20 | BD_RS13245 | -
Acyl-[acyl-carrier-protein] synthetase  (n-C16:1) | Acyl carrier protein + ATP + Hexadecenoate (n-C16:1) → AMP + Cis-hexadec-9-enoyl-[acyl-carrier protein] (n-C16:1) + Diphosphate | cytosol | - | BD_RS13245 | -
Acyl-[acyl-carrier-protein] synthetase  (n-C18:1) | Acyl carrier protein + ATP + Octadecenoate (n-C18:1) → AMP + Cis-octadec-11-enoyl-[acyl-carrier protein] (n-C18:1) + Diphosphate | cytosol | - | BD_RS13245 | -
Acyl-[acyl-carrier-protein] synthetase  (n-C18:0) | Acyl carrier protein + ATP + Octadecanoate (n-C18:0) → AMP + Octadecanoyl-ACP (n-C18:0ACP) + Diphosphate | cytosol | 6.2.1.20 | BD_RS13245 | -
Acyl-[acyl-carrier-protein] synthetase  (n-C12:0) | Acyl carrier protein + ATP + Dodecanoate (n-C12:0) → AMP + Dodecanoyl-ACP (n-C12:0ACP) + Diphosphate | cytosol | 6.2.1. | BD_RS13245 | -
3-oxoacyl-[acyl-carrier-protein] synthase (n-C14:0) | Dodecanoyl-ACP (n-C12:0ACP) + H+ + Malonyl-[acyl-carrier protein] → 3-Oxotetradecanoyl-[acyl-carrier protein] + Acyl carrier protein + CO2 | cytosol | 2.3.1.86 | BD_RS01295 or fabF or BD_RS09180 | -
3-oxoacyl-[acyl-carrier-protein] reductase (n-C14:0) | 3-Oxotetradecanoyl-[acyl-carrier protein] + H+ + Nicotinamide adenine dinucleotide phosphate - reduced ⇌ (R)-3-Hydroxytetradecanoyl-[acyl-carrier protein] + Nicotinamide adenine dinucleotide phosphate | cytosol | 2.3.1.86 | BD_RS00170 or BD_RS14335 or fabG | -
Acyl-[acyl-carrier-protein] synthetase  (n-C10:0) | Acyl carrier protein + ATP + Decanoate (n-C10:0) → AMP + Decanoyl-ACP (n-C10:0ACP) + Diphosphate | cytosol | 6.2.1.20 | BD_RS13245 | -
3-oxoacyl-[acyl-carrier-protein] synthase (n-C12:0) | Decanoyl-ACP (n-C10:0ACP) + H+ + Malonyl-[acyl-carrier protein] → 3-Oxododecanoyl-[acyl-carrier protein] + Acyl carrier protein + CO2 | cytosol | 2.3.1.86 | BD_RS01295 or fabF or BD_RS09180 | -
3-oxoacyl-[acyl-carrier-protein] reductase (n-C12:0) | 3-Oxododecanoyl-[acyl-carrier protein] + H+ + Nicotinamide adenine dinucleotide phosphate - reduced ⇌ (R)-3-Hydroxydodecanoyl-[acyl-carrier protein] + Nicotinamide adenine dinucleotide phosphate | cytosol | 2.3.1.86 | BD_RS00170 or BD_RS14335 or fabG | -
3-hydroxyacyl-[acyl-carrier-protein] dehydratase (n-C12:0) | (R)-3-Hydroxydodecanoyl-[acyl-carrier protein] → H2O + Trans-Dodec-2-enoyl-[acyl-carrier protein] | cytosol | 4.2.1.59 | - | -
Enoyl-[acyl-carrier-protein] reductase (NADH) (n-C12:0) | H+ + Nicotinamide adenine dinucleotide - reduced + Trans-Dodec-2-enoyl-[acyl-carrier protein] → Dodecanoyl-ACP (n-C12:0ACP) + Nicotinamide adenine dinucleotide | cytosol | 2.3.1.- | - | -
Acyl-[acyl-carrier-protein] synthetase  (n-C8:0) | Acyl carrier protein + ATP + Octanoate (n-C8:0) → AMP + Octanoyl-ACP (n-C8:0ACP) + Diphosphate | cytosol | 6.2.1. | BD_RS13245 | -
D-alanine-D-alanine ligase (reversible) | 2 D-Alanine + ATP ⇌ ADP + D-Alanyl-D-alanine + H+ + Phosphate | cytosol | 6.3.2.4 | WP_011163155.1 | -
UDP-N-acetylmuramoyl-L-alanyl-D-glutamyl-meso-2,6-diaminopimeloyl-D-alanyl-D-alanine synthetase | D-Alanyl-D-alanine + ATP + UDP-N-acetylmuramoyl-L-alanyl-D-gamma-glutamyl-meso-2,6-diaminopimelate → ADP + H+ + Phosphate + UDP-N-acetylmuramoyl-L-alanyl-D-glutamyl-meso-2,6-diaminopimeloyl-D-alanyl-D-alanine | cytosol | 6.3.2.10 | BD_RS14680 | -
Phospho-N-acetylmuramoyl-pentapeptide-transferase (meso-2,6-diaminopimelate) | Undecaprenyl phosphate + UDP-N-acetylmuramoyl-L-alanyl-D-glutamyl-meso-2,6-diaminopimeloyl-D-alanyl-D-alanine → Undecaprenyl-diphospho-N-acetylmuramoyl-L-alanyl-D-glutamyl-meso-2,6-diaminopimeloyl-D-alanyl-D-alanine + UMP | cytosol | 2.7.8.13 | mraY | -
UDP-N-acetylglucosamine-N-acetylmuramyl-(pentapeptide)pyrophosphoryl-undecaprenol N-acetylglucosamine transferase | UDP-N-acetyl-D-glucosamine + Undecaprenyl-diphospho-N-acetylmuramoyl-L-alanyl-D-glutamyl-meso-2,6-diaminopimeloyl-D-alanyl-D-alanine → H+ + Undecaprenyl-diphospho-N-acetylmuramoyl-(N-acetylglucosamine)-L-ala-D-glu-meso-2,6-diaminopimeloyl-D-ala-D-ala + UDP | cytosol | 2.4.1.227 | murG | -
Fatty-acid-CoA ligase (decanoate transport via vectoral Co-A coupling) | ATP [cytosol] + Coenzyme A [cytosol] + Decanoate (n-C10:0) [periplasm] + H+ [periplasm] → AMP [cytosol] + Decanoyl-CoA (n-C10:0CoA) [cytosol] + H+ [cytosol] + Diphosphate [cytosol] | several | - | BD_RS08220 or BD_RS14435 | -
Fatty-acid-CoA ligase (dodecanoate transport via vectoral Co-A coupling) | ATP [cytosol] + Coenzyme A [cytosol] + Dodecanoate (n-C12:0) [periplasm] + H+ [periplasm] → AMP [cytosol] + Dodecanoyl-CoA (n-C12:0CoA) [cytosol] + H+ [cytosol] + Diphosphate [cytosol] | several | - | BD_RS08220 or BD_RS14435 | -
Fatty-acid-CoA ligase (tetradecanoate transport via vectoral Co-A coupling) | ATP [cytosol] + Coenzyme A [cytosol] + H+ [periplasm] + Tetradecanoate (n-C14:0) [periplasm] → AMP [cytosol] + H+ [cytosol] + Diphosphate [cytosol] + Tetradecanoyl-CoA (n-C14:0CoA) [cytosol] | several | - | BD_RS08220 or BD_RS14435 | -
Fatty-acid-CoA thioesterase (tetradecanoate) | H2O + Tetradecanoyl-CoA (n-C14:0CoA) → Coenzyme A + H+ + Tetradecanoate (n-C14:0) | cytosol | 3.1.2.2 | WP_011164287.1 | -
Fatty-acid-CoA ligase (tetradecenoate transport via vectoral Co-A coupling) | ATP [cytosol] + Coenzyme A [cytosol] + H+ [periplasm] + Tetradecenoate (n-C14:1) [periplasm] → AMP [cytosol] + H+ [cytosol] + Diphosphate [cytosol] + Tetradecenoyl-CoA (n-C14:1CoA) [cytosol] | several | - | BD_RS08220 or BD_RS14435 | -
Fatty-acid-CoA thioesterase (tetradecenoate) | H2O + Tetradecenoyl-CoA (n-C14:1CoA) → Coenzyme A + H+ + Tetradecenoate (n-C14:1) | cytosol | - | - | -
Fatty-acid-CoA ligase (hexadecanoate transport via vectoral Co-A coupling) | ATP [cytosol] + Coenzyme A [cytosol] + H+ [periplasm] + Hexadecanoate (n-C16:0) [periplasm] → AMP [cytosol] + H+ [cytosol] + Palmitoyl-CoA (n-C16:0CoA) [cytosol] + Diphosphate [cytosol] | several | - | BD_RS08220 or BD_RS14435 | -
Fatty-acid-CoA thioesterase (hexadecanoate) | H2O + Palmitoyl-CoA (n-C16:0CoA) → Coenzyme A + H+ + Hexadecanoate (n-C16:0) | cytosol | 3.1.2.22 | WP_011164287.1 | -
Fatty-acid-CoA ligase (hexadecenoate transport via vectoral Co-A coupling) | ATP [cytosol] + Coenzyme A [cytosol] + H+ [periplasm] + Hexadecenoate (n-C16:1) [periplasm] → AMP [cytosol] + H+ [cytosol] + Hexadecenoyl-CoA (n-C16:1CoA) [cytosol] + Diphosphate [cytosol] | several | - | BD_RS08220 or BD_RS14435 | -
Fatty-acid-CoA thioesterase (hexadecenoate) | H2O + Hexadecenoyl-CoA (n-C16:1CoA) → Coenzyme A + H+ + Hexadecenoate (n-C16:1) | cytosol | - | WP_011164287.1 | -
Fatty-acid-CoA ligase (octadecanoate transport via vectoral Co-A coupling) | ATP [cytosol] + Coenzyme A [cytosol] + H+ [periplasm] + Octadecanoate (n-C18:0) [periplasm] → AMP [cytosol] + H+ [cytosol] + Diphosphate [cytosol] + Stearoyl-CoA (n-C18:0CoA) [cytosol] | several | - | BD_RS08220 or BD_RS14435 | -
Fatty-acid-CoA ligase (octadecenoate transport via vectoral Co-A coupling) | ATP [cytosol] + Coenzyme A [cytosol] + H+ [periplasm] + Octadecenoate (n-C18:1) [periplasm] → AMP [cytosol] + H+ [cytosol] + Octadecenoyl-CoA (n-C18:1CoA) [cytosol] + Diphosphate [cytosol] | several | - | BD_RS08220 or BD_RS14435 | -
Fatty-acid-CoA thioesterase (octadecenoate) | H2O + Octadecenoyl-CoA (n-C18:1CoA) → Coenzyme A + H+ + Octadecenoate (n-C18:1) | cytosol | - | - | -
Fatty-acid-CoA ligase (hexanoate transport via vectoral Co-A coupling) | ATP [cytosol] + Coenzyme A [cytosol] + H+ [periplasm] + Hexanoate (n-C6:0) [periplasm] → AMP [cytosol] + H+ [cytosol] + Hexanoyl-CoA (n-C6:0CoA) [cytosol] + Diphosphate [cytosol] | several | - | BD_RS08220 or BD_RS14435 | -
Fatty-acid-CoA ligase (octanoate transport via vectoral Co-A coupling) | ATP [cytosol] + Coenzyme A [cytosol] + H+ [periplasm] + Octanoate (n-C8:0) [periplasm] → AMP [cytosol] + H+ [cytosol] + Octanoyl-CoA (n-C8:0CoA) [cytosol] + Diphosphate [cytosol] | several | - | BD_RS08220 or BD_RS14435 | -
Fatty-acid-CoA thioesterase (octanoate) | H2O + Octanoyl-CoA (n-C8:0CoA) → Coenzyme A + H+ + Octanoate (n-C8:0) | cytosol | - | - | -
Glucosamine-1-phosphate N-acetyltransferase | Acetyl-CoA + D-Glucosamine 1-phosphate → N-Acetyl-D-glucosamine 1-phosphate + Coenzyme A + H+ | cytosol | 2.3.1.157 | BD_RS07670 or glmU | -
UDP-N-acetylglucosamine diphosphorylase | N-Acetyl-D-glucosamine 1-phosphate + H+ + UTP → Diphosphate + UDP-N-acetyl-D-glucosamine | cytosol | 2.7.7.23 | BD_RS07670 or glmU | -
UDP-N-acetylglucosamine 1-carboxyvinyltransferase | Phosphoenolpyruvate + UDP-N-acetyl-D-glucosamine → Phosphate + UDP-N-acetyl-3-O-(1-carboxyvinyl)-D-glucosamine | cytosol | 2.5.1.7 | murA | -
UDP-N-acetylenolpyruvoylglucosamine reductase | H+ + Nicotinamide adenine dinucleotide phosphate - reduced + UDP-N-acetyl-3-O-(1-carboxyvinyl)-D-glucosamine → Nicotinamide adenine dinucleotide phosphate + UDP-N-acetylmuramate | cytosol | 1.3.1.98 | murB | -
UDP-N-acetylmuramoyl-L-alanine synthetase | L-Alanine + ATP + UDP-N-acetylmuramate → ADP + H+ + Phosphate + UDP-N-acetylmuramoyl-L-alanine | cytosol | 6.3.2.8 | murC | -
UDP-N-acetylmuramoyl-L-alanyl-D-glutamate synthetase | ATP + D-Glutamate + UDP-N-acetylmuramoyl-L-alanine → ADP + H+ + Phosphate + UDP-N-acetylmuramoyl-L-alanyl-D-glutamate | cytosol | 6.3.2.9 | murD or WP_041583672.1 | -
UDP-N-acetylmuramoyl-L-alanyl-D-glutamyl-meso-2,6-diaminopimelate synthetase | Meso-2,6-Diaminoheptanedioate + ATP + UDP-N-acetylmuramoyl-L-alanyl-D-glutamate → ADP + H+ + Phosphate + UDP-N-acetylmuramoyl-L-alanyl-D-gamma-glutamyl-meso-2,6-diaminopimelate | cytosol | 6.3.2.13 | BD_RS14685 | -
Alpha-D-glucose cytidylyltransferase | CTP + D-Glucose 1-phosphate + H+ ⇌ Diphosphate + CDP-glucose | cytosol | 2.7.7.33 | - | -
CDP glucose 4 6 dehydratase | CDP-glucose → H2O + CDP-4-dehydro-6-deoxy-D-glucose | cytosol | 4.2.1.45 | - | -
CDP 4 dehydro 6 deoxyglucose reductase | H+ + Nicotinamide adenine dinucleotide - reduced + CDP-4-dehydro-6-deoxy-D-glucose → H2O + Nicotinamide adenine dinucleotide + CDP-4-dehydro-3-6-dideoxy-D-glucose | cytosol | - | - | -
CDP abequose synthase | H+ + Nicotinamide adenine dinucleotide - reduced + CDP-4-dehydro-3-6-dideoxy-D-glucose → Nicotinamide adenine dinucleotide + CDP-abequose | cytosol | - | - | -
Glucose-1-phosphate thymidylyltransferase | DTTP + D-Glucose 1-phosphate + H+ → DTDPglucose + Diphosphate | cytosol | 2.7.7.24 | rfbA | -
DTDPglucose 4,6-dehydratase | DTDPglucose → DTDP-4-dehydro-6-deoxy-D-glucose + H2O | cytosol | 4.2.1.46 | BD_RS07635 or BD_RS07710 or BD_RS07745 or rfbB | -
DTDP-4-dehydrorhamnose 3,5-epimerase | DTDP-4-dehydro-6-deoxy-D-glucose → DTDP-4-dehydro-6-deoxy-L-mannose | cytosol | 5.1.3.13 | - | -
DTDP-4-dehydrorhamnose reductase | DTDP-4-dehydro-6-deoxy-L-mannose + H+ + Nicotinamide adenine dinucleotide phosphate - reduced → DTDP-L-rhamnose + Nicotinamide adenine dinucleotide phosphate | cytosol | 1.1.1.133 | - | -
UTP-glucose-1-phosphate uridylyltransferase (irreversible) | D-Glucose 1-phosphate + H+ + UTP → Diphosphate + UDPglucose | cytosol | 2.7.7.9 | galU | -
UDPglucose 6-dehydrogenase | H2O + 2 Nicotinamide adenine dinucleotide + UDPglucose → 3 H+ + 2 Nicotinamide adenine dinucleotide - reduced + UDP-D-glucuronate | cytosol | 1.1.1.22 | - | -
Glutamine-fructose-6-phosphate transaminase | D-Fructose 6-phosphate + L-Glutamine → D-Glucosamine 6-phosphate + L-Glutamate | cytosol | 2.6.1.16 | glmS | -
Phosphoglucosamine mutase | D-Glucosamine 1-phosphate ⇌ D-Glucosamine 6-phosphate | cytosol | 5.4.2.10 | glmM | -
Glutamate racemase | D-Glutamate ⇌ L-Glutamate | cytosol | 5.1.1.3 | murI | -
O-antigen Acetyl-Transferase | Acetyl-CoA + Undecaprenyl diphosphate galactose-rhamnose-mannose-abequose → Coenzyme A + Undecaprenyl diphosphate galactose-rhamnose-mannose-abequose-acetyl | cytosol | - | - | -
Phospholipase A (phosphatidylglycerol) | H2O + 0.02 Phosphatidylglycerol (Ecoli) → H+ + 0.36 Hexadecanoate (n-C16:0) + 0.07 Hexadecenoate (n-C16:1) + 0.5 Octadecenoate (n-C18:1) + 0.02 Tetradecanoate (n-C14:0) + 0.05 Tetradecenoate (n-C14:1) + 0.02 Acyl-glycerophosphoglycerol (E.coli) | cytosol | - | - | -
Lysophospholipase L (acyl-glycerophosphoglycerol) | H2O + 0.02 Acyl-glycerophosphoglycerol (E.coli) → Glycerophosphoglycerol + H+ + 0.36 Hexadecanoate (n-C16:0) + 0.07 Hexadecenoate (n-C16:1) + 0.5 Octadecenoate (n-C18:1) + 0.02 Tetradecanoate (n-C14:0) + 0.05 Tetradecenoate (n-C14:1) | cytosol | - | - | -
Undecaprenyl-diphosphatase | H2O + Undecaprenyl diphosphate → H+ + Phosphate + Undecaprenyl phosphate | cytosol | - | BD_RS00670 or BD_RS11130 or BD_RS12315 | -
Undecaprenyl phosphate 4-amino-4-deoxy L-arabinose synthase | Undecaprenyl phosphate + Uridine 5''-diphospho-{beta}-4-deoxy-4-amino-L-arabinose → Undecaprenyl phosphate-4-amino-4-deoxy-L-arabinose + UDP | cytosol | - | - | -
Undecaprenyl-diphosphatase (periplasm) | H2O + Undecaprenyl diphosphate → H+ + Phosphate + Undecaprenyl phosphate | extracellular space | - | BD_RS12315 | -
GDP-mannose phyrophosphatase | GDP-D-mannose + H2O → GMP + 2 H+ + D-Mannose 1-phosphate | cytosol | 3.6.1.21 | - | -
Mannose-1-phosphate guanylyltransferase (GDP) | GDP + H+ + D-Mannose 1-phosphate → GDP-D-mannose + Phosphate | cytosol | 2.7.7.22 | BD_RS07670 or BD_RS13465 | -

Subsystem: Cell Envelope Biosynthesis